Streptomycin biosynthesis in [Bacteroides] sp. CAG:927 (metagenomic species pangenome msp_0710)
Subsystem of Gut microbiome atlas model msp_0710, a genome-scale metabolic model of [Bacteroides] sp. CAG:927 (metagenomic species pangenome msp_0710). It holds 8 reactions.
The model file names no subsystems; reactions are grouped by the subsystem or pathway that their identifiers have in BiGG, VMH, KEGG or MetaCyc, so a group may be only a fragment of its pathway.

- ATP + D-Glucose => ADP + D-glucose-6-phosphate in the cytosol. ATP:D-glucose 6-phosphotransferase (EC 2.7.1.1, 2.7.1.2), no gene assigned.
- D-glucose-6-phosphate <=> Inositol 3-phosphate in the cytosol. 1D-myo-inositol-3-phosphate lyase (isomerizing) (EC 5.5.1.4), no gene assigned.
- H2O + Inositol 3-phosphate => Phosphate + H+ + L-Inositol in the cytosol. 1D-myo-Inositol 3-phosphate phosphahydrolase (EC 3.1.3.25), no gene assigned.
- NADH + H+ + 2-Inosose => NAD + L-Inositol in the cytosol. myo-Inositol:NAD+ 2-oxidoreductase (EC 1.1.1.18), no gene assigned.
- Glucose-1-phosphate + TTP <=> PPi + dTDPglucose in the cytosol. dTTP:alpha-D-glucose-1-phosphate thymidylyltransferase (EC 2.7.7.24, 2.7.7.33), no gene assigned.
- dTDPglucose => H2O + dTDP-4-oxo-6-deoxy-D-glucose in the cytosol. dTDPglucose 4,6-hydro-lyase (EC 4.2.1.46), no gene assigned.
- dTDP-4-oxo-6-deoxy-D-glucose <=> dTDP-4-oxo-L-rhamnose in the cytosol. dTDP-4-dehydro-6-deoxy-D-glucose 3,5-epimerase (EC 5.1.3.13), no gene assigned.
- NADPH + H+ + dTDP-4-oxo-L-rhamnose => NADP + dTDP-rhamnose in the cytosol. dTDP-6-deoxy-L-mannose:NADP+ 4-oxidoreductase (EC 1.1.1.133), no gene assigned.